One subsystem of Marvinbryantia_formatexigens_I_52_DSM_14469 (opencobra/cobratoolbox), a genome-scale metabolic model of Marvinbryantia formatexigens: 10 reactions and 5 genes.

1. 5aizc decarboxylase
   proton + 5-amino-1-(5-phospho-D-ribosyl)imidazole-4-carboxylate → carbon dioxide + 5-amino-1-(5-phospho-D-ribosyl)imidazole  (cytosol)
   Genes: 478749.5.peg.2672

2. R06605 (unclear reaction, KEGG)
   proton + 5-Hydroxy-2-oxo-4-ureido-2,5-dihydro-1H-imidazole-5-carboxylate → carbon dioxide + (R)-Allantoin  (cytosol)

3. 2-oxo-4-hydroxy-4-carboxy-5-ureidoimidazoline decarboxylase
   proton + 5-Hydroxy-2-oxo-4-ureido-2,5-dihydro-1H-imidazole-5-carboxylate → carbon dioxide + Allantoin  (cytosol)

4. RE3352
   Water + 5-Hydroxyisourate ⇌ carbon dioxide + Allantoin  (cytosol)

5. purine-nucleoside phosphorylase (Deoxyadenosine), EC 2.4.2.1
   hydrogenphosphate + 2-deoxyadenosine ⇌ Adenine + 2-Deoxy-D-ribose 1-phosphate  (cytosol)
   Genes: 478749.5.peg.2540 or 478749.5.peg.3061

6. purine-nucleoside phosphorylase (Deoxyguanosine), EC 2.4.2.1, 2.4.2.4
   hydrogenphosphate + Deoxyguanosine ⇌ 2-Deoxy-D-ribose 1-phosphate + Guanine  (cytosol)
   Genes: 478749.5.peg.2540 or 478749.5.peg.3061

7. purine-nucleoside phosphorylase (Deoxyinosine), EC 2.4.2.1, 2.4.2.4
   hydrogenphosphate + Deoxyinosine ⇌ 2-Deoxy-D-ribose 1-phosphate + Hypoxanthine  (cytosol)
   Genes: 478749.5.peg.2540 or 478749.5.peg.3061

8. purine-nucleoside phosphorylase (Inosine), EC 2.4.2.1, 2.4.2.15
   hydrogenphosphate + Inosine ⇌ Hypoxanthine + alpha-D-Ribose 1-phosphate  (cytosol)
   Genes: 478749.5.peg.2540 or 478749.5.peg.3061

9. purine-nucleoside phosphorylase (Guanosine), EC 2.4.2.1, 2.4.2.15
   hydrogenphosphate + Guanosine ⇌ Guanine + alpha-D-Ribose 1-phosphate  (cytosol)
   Genes: 478749.5.peg.2540 or 478749.5.peg.3061

10. Xanthine phosphoribosyltransferase, reversible
   Diphosphate + Xanthosine 5'-phosphate ⇌ 5-Phospho-alpha-D-ribose 1-diphosphate + Xanthine  (cytosol)
   Genes: 478749.5.peg.2097 and 478749.5.peg.3291

Genes: 478749.5.peg.2672, 478749.5.peg.2540, 478749.5.peg.3061, 478749.5.peg.2097, 478749.5.peg.3291

Subsystem: Purine catabolism